# Peptidoglycan biosynthesis - Escherichia coli APEC O78 (APEC)
KEGG pathway ecoa00550
Organism: Escherichia coli APEC O78 (APEC) (Prokaryotes > Bacteria > Enterobacteria > Escherichia)
Projected from a reference pathway through KEGG orthologs, so not all of it need apply to this organism.
Class: Metabolism > Glycan biosynthesis and metabolism

Peptidoglycan is a macromolecule made of long aminosugar strands cross-linked by short peptides. It forms the cell wall in bacteria surrounding the cytoplasmic membrane. The glycan strands are typically comprised of repeating N-acetylglucosamine (GlcNAc) and N-acetylmuramic acid (MurNAc) disaccharides. Each MurNAc is linked to a peptide of three to five amino acid residues. Disaccharide subunits are first assembled on the cytoplasmic side of the bacterial membrane on a polyisoprenoid anchor (lipid I and II). Polymerization of disaccharide subunits by transglycosylases and cross-linking of glycan strands by transpeptidases occur on the other side of the membrane. Bacterial cell wall biosynthesis inhibitors form a major class of antibiotics.

## Reactions
* UDP-N-acetyl-alpha-D-glucosamine => UDP-N-acetyl-3-(1-carboxyvinyl)-D-glucosamine. Phosphoenolpyruvate + UDP-N-acetyl-alpha-D-glucosamine <=> UDP-N-acetyl-3-(1-carboxyvinyl)-D-glucosamine + Orthophosphate (R00660, EC 2.5.1.7). Catalysed by UDP-N-acetylglucosamine 1-carboxyvinyltransferase: APECO78_19785.
* UDP-N-acetyl-3-(1-carboxyvinyl)-D-glucosamine => UDP-N-acetylmuramate. UDP-N-acetylmuramate + NAD+ <=> UDP-N-acetyl-3-(1-carboxyvinyl)-D-glucosamine + NADH + H+ (R03191, EC 1.3.1.98). Catalysed by UDP-N-acetylmuramate dehydrogenase: APECO78_00640.
* UDP-N-acetylmuramate => UDP-N-acetylmuramoyl-L-alanine. ATP + UDP-N-acetylmuramate + L-Alanine <=> ADP + Orthophosphate + UDP-N-acetylmuramoyl-L-alanine (R03193, EC 6.3.2.8). Catalysed by UDP-N-acetylmuramate--alanine ligase: murC (APECO78_03905).
* UDP-N-acetylmuramoyl-L-alanine => UDP-N-acetylmuramoyl-L-alanyl-D-glutamate. ATP + UDP-N-acetylmuramoyl-L-alanine + D-Glutamate <=> ADP + Orthophosphate + UDP-N-acetylmuramoyl-L-alanyl-D-glutamate (R02783, EC 6.3.2.9). Catalysed by UDP-N-acetylmuramoylalanine--D-glutamate ligase: APECO78_03890.
* UDP-N-acetylmuramoyl-L-alanyl-gamma-D-glutamyl-L-lysine + D-Alanyl-D-alanine => UDPMurNAc(oyl-L-Ala-D-gamma-Glu-L-Lys-D-Ala-D-Ala). ATP + UDP-N-acetylmuramoyl-L-alanyl-gamma-D-glutamyl-L-lysine + D-Alanyl-D-alanine <=> ADP + Orthophosphate + UDPMurNAc(oyl-L-Ala-D-gamma-Glu-L-Lys-D-Ala-D-Ala) (R04573, EC 6.3.2.10). Catalysed by UDP-N-acetylmuramoyl-tripeptide--D-alanyl-D-alanine ligase: APECO78_03880.
* UDPMurNAc(oyl-L-Ala-D-gamma-Glu-L-Lys-D-Ala-D-Ala) + di-trans,poly-cis-Undecaprenyl phosphate => MurAc(oyl-L-Ala-D-gamma-Glu-L-Lys-D-Ala-D-Ala)-diphospho-undecaprenol. UDPMurNAc(oyl-L-Ala-D-gamma-Glu-L-Lys-D-Ala-D-Ala) + di-trans,poly-cis-Undecaprenyl phosphate <=> UMP + MurAc(oyl-L-Ala-D-gamma-Glu-L-Lys-D-Ala-D-Ala)-diphospho-undecaprenol (R05629, EC 2.7.8.13). Catalysed by phospho-N-acetylmuramoyl-pentapeptide-transferase: APECO78_03885.
* MurAc(oyl-L-Ala-D-gamma-Glu-L-Lys-D-Ala-D-Ala)-diphospho-undecaprenol => Undecaprenyl-diphospho-N-acetylmuramoyl-(N-acetylglucosamine)-L-alanyl-gamma-D-glutamyl-L-lysyl-D-alanyl-D-alanine. MurAc(oyl-L-Ala-D-gamma-Glu-L-Lys-D-Ala-D-Ala)-diphospho-undecaprenol + UDP-N-acetyl-alpha-D-glucosamine <=> Undecaprenyl-diphospho-N-acetylmuramoyl-(N-acetylglucosamine)-L-alanyl-gamma-D-glutamyl-L-lysyl-D-alanyl-D-alanine + UDP (R05662, EC 2.4.1.227). Catalysed by UDP-N-acetylglucosamine--N-acetylmuramyl-(pentapeptide) pyrophosphoryl-undecaprenol N-acetylglucosamine transferase: murG (APECO78_03900).
* UDP-N-acetylmuramoyl-L-alanyl-D-glutamate => UDP-N-acetylmuramoyl-L-alanyl-gamma-D-glutamyl-meso-2,6-diaminopimelate. ATP + UDP-N-acetylmuramoyl-L-alanyl-D-glutamate + meso-2,6-Diaminoheptanedioate <=> ADP + Orthophosphate + UDP-N-acetylmuramoyl-L-alanyl-gamma-D-glutamyl-meso-2,6-diaminopimelate (R02788, EC 6.3.2.13). Catalysed by UDP-N-acetylmuramoyl-L-alanyl-D-glutamate--2,6-diaminopimelate ligase: murE (APECO78_03875).
* UDP-N-acetylmuramoyl-L-alanyl-gamma-D-glutamyl-meso-2,6-diaminopimelate + D-Alanyl-D-alanine => UDP-N-acetylmuramoyl-L-alanyl-D-glutamyl-6-carboxy-L-lysyl-D-alanyl-D-alanine. ATP + UDP-N-acetylmuramoyl-L-alanyl-gamma-D-glutamyl-meso-2,6-diaminopimelate + D-Alanyl-D-alanine <=> ADP + Orthophosphate + UDP-N-acetylmuramoyl-L-alanyl-D-glutamyl-6-carboxy-L-lysyl-D-alanyl-D-alanine (R04617, EC 6.3.2.10). Catalysed by UDP-N-acetylmuramoyl-tripeptide--D-alanyl-D-alanine ligase: APECO78_03880.
* UDP-N-acetylmuramoyl-L-alanyl-D-glutamyl-6-carboxy-L-lysyl-D-alanyl-D-alanine + di-trans,poly-cis-Undecaprenyl phosphate => Undecaprenyl-diphospho-N-acetylmuramoyl-L-alanyl-D-glutamyl-meso-2,6-diaminopimeloyl-D-alanyl-D-alanine. UDP-N-acetylmuramoyl-L-alanyl-D-glutamyl-6-carboxy-L-lysyl-D-alanyl-D-alanine + di-trans,poly-cis-Undecaprenyl phosphate <=> UMP + Undecaprenyl-diphospho-N-acetylmuramoyl-L-alanyl-D-glutamyl-meso-2,6-diaminopimeloyl-D-alanyl-D-alanine (R05630, EC 2.7.8.13). Catalysed by phospho-N-acetylmuramoyl-pentapeptide-transferase: APECO78_03885.
* Undecaprenyl-diphospho-N-acetylmuramoyl-L-alanyl-D-glutamyl-meso-2,6-diaminopimeloyl-D-alanyl-D-alanine => Undecaprenyl-diphospho-N-acetylmuramoyl-(N-acetylglucosamine)-L-alanyl-D-glutamyl-meso-2,6-diaminopimeloyl-D-alanyl-D-alanine. Undecaprenyl-diphospho-N-acetylmuramoyl-L-alanyl-D-glutamyl-meso-2,6-diaminopimeloyl-D-alanyl-D-alanine + UDP-N-acetyl-alpha-D-glucosamine <=> Undecaprenyl-diphospho-N-acetylmuramoyl-(N-acetylglucosamine)-L-alanyl-D-glutamyl-meso-2,6-diaminopimeloyl-D-alanyl-D-alanine + UDP (R05032, EC 2.4.1.227). Catalysed by UDP-N-acetylglucosamine--N-acetylmuramyl-(pentapeptide) pyrophosphoryl-undecaprenol N-acetylglucosamine transferase: murG.
* UDP-N-acetyl-3-(1-carboxyvinyl)-D-glucosamine => UDP-N-acetylmuramate. UDP-N-acetylmuramate + NADP+ <=> UDP-N-acetyl-3-(1-carboxyvinyl)-D-glucosamine + NADPH + H+ (R03192, EC 1.3.1.98). Catalysed by UDP-N-acetylmuramate dehydrogenase: APECO78_00640.
* D-Alanine <=> D-Alanyl-D-alanine. ATP + 2 D-Alanine <=> ADP + Orthophosphate + D-Alanyl-D-alanine (R01150, EC 6.3.2.4). Catalysed by D-alanine-D-alanine ligase: ddl (APECO78_03910), APECO78_05405.
* trans,trans-Farnesyl diphosphate => di-trans,poly-cis-Undecaprenyl diphosphate. trans,trans-Farnesyl diphosphate + 8 Isopentenyl diphosphate <=> di-trans,poly-cis-Undecaprenyl diphosphate + 8 Diphosphate (R06447, EC 2.5.1.31). Catalysed by undecaprenyl diphosphate synthase: APECO78_04300.
* di-trans,poly-cis-Undecaprenyl diphosphate => di-trans,poly-cis-Undecaprenyl phosphate. di-trans,poly-cis-Undecaprenyl diphosphate + H2O <=> di-trans,poly-cis-Undecaprenyl phosphate + Orthophosphate (R05627, EC 3.6.1.27). Catalysed by undecaprenyl-diphosphatase: APECO78_19095; undecaprenyl-diphosphatase: APECO78_07875.

## Other genes on the map
* APECO78_19880: monofunctional biosynthetic peptidoglycan transglycosylase [K03814; EC 2.4.99.28]
* mrcA (APECO78_20770): penicillin-binding protein 1a [K05366; EC 2.4.99.28, 3.4.16.4]
* APECO78_04185: penicillin-binding protein 1b [K05365; EC 2.4.99.28, 3.4.16.4]
* APECO78_16325: penicillin-binding protein 1C [K05367; EC 2.4.99.28]
* APECO78_03895: cell division protein FtsW [K03588; EC 2.4.99.28]
* APECO78_06750: Rod shape-determining protein rodA [K05837; EC 2.4.99.28]
* APECO78_06755: penicillin-binding protein 2 [K05515; EC 3.4.16.4]
* APECO78_03870: peptidoglycan synthase FtsI [K03587; EC 3.4.16.4]
* APECO78_06740: serine-type D-Ala-D-Ala carboxypeptidase [K07258; EC 3.4.16.4]
* APECO78_07865: D-alanyl-D-alanine carboxypeptidase fraction C [K07258; EC 3.4.16.4]
* dacD (APECO78_13785): D-alanyl-D-alanine carboxypeptidase [K07258; EC 3.4.16.4]
* APECO78_19750: D-alanyl-D-alanine carboxypeptidase [K07259; EC 3.4.16.4, 3.4.21.-]
* APECO78_15880: periplasmic esterase [K21469; EC 3.4.16.4]

## Compounds on the reference map, across all species
UDP-N-acetyl-alpha-D-glucosamine; D-Alanine; trans,trans-Farnesyl diphosphate; UDP-N-acetylmuramoyl-L-alanyl-D-glutamate; D-Alanyl-D-alanine; UDP-N-acetylmuramate; UDP-N-acetylmuramoyl-L-alanine; di-trans,poly-cis-Undecaprenyl diphosphate; UDP-N-acetyl-3-(1-carboxyvinyl)-D-glucosamine; UDPMurNAc(oyl-L-Ala-D-gamma-Glu-L-Lys-D-Ala-D-Ala); MurAc(oyl-L-Ala-D-gamma-Glu-L-Lys-D-Ala-D-Ala)-diphospho-undecaprenol; UDP-N-acetylmuramoyl-L-alanyl-gamma-D-glutamyl-meso-2,6-diaminopimelate; UDP-N-acetylmuramoyl-L-alanyl-D-glutamyl-6-carboxy-L-lysyl-D-alanyl-D-alanine; UDP-N-acetylmuramoyl-L-alanyl-gamma-D-glutamyl-L-lysine; Undecaprenyl-diphospho-N-acetylmuramoyl-(N-acetylglucosamine)-L-alanyl-gamma-D-glutamyl-L-lysyl-D-alanyl-D-alanine; Undecaprenyl-diphospho-N-acetylmuramoyl-(N-acetylglucosamine)-L-alanyl-D-isoglutaminyl-L-lysyl-D-alanyl-D-alanine; Undecaprenyl-diphospho-N-acetylmuramoyl-(N-acetylglucosamine)-L-alanyl-D-isoglutaminyl-L-lysyl-(glycyl)5-D-alanyl-D-alanine; Crosslinked peptidoglycan; Undecaprenyl-diphospho-N-acetylmuramoyl-L-alanyl-D-glutamyl-meso-2,6-diaminopimeloyl-D-alanyl-D-alanine; Undecaprenyl-diphospho-N-acetylmuramoyl-(N-acetylglucosamine)-L-alanyl-D-glutamyl-meso-2,6-diaminopimeloyl-D-alanyl-D-alanine; Undecaprenyl-diphospho-N-acetylmuramoyl-(N-acetylglucosamine)-L-alanyl-D-isoglutaminyl-L-lysyl-(glycyl)-D-alanyl-D-alanine; Undecaprenyl-diphospho-N-acetylmuramoyl-(N-acetylglucosamine)-L-alanyl-D-isoglutaminyl-L-lysyl-(glycyl)3-D-alanyl-D-alanine; Undecaprenyl-diphospho-N-acetylmuramoyl-(N-acetylglucosamine)-L-alanyl-gamma-D-glutamyl-L-lysyl-(L-alanyl-L-alanyl)-D-alanyl-D-alanine; Undecaprenyl-diphospho-N-acetylmuramoyl-(N-acetylglucosamine)-L-alanyl-gamma-D-glutamyl-L-lysyl-(L-alanyl)-D-alanyl-D-alanine; di-trans,poly-cis-Undecaprenyl phosphate; di-trans,poly-cis-Undecaprenol; UDP-N-acetyl-alpha-D-muramoyl-L-alanyl-L-glutamate

## Related pathways
* D-Amino acid metabolism; Amino sugar and nucleotide sugar metabolism; Terpenoid backbone biosynthesis
